Methane metabolism in Prevotella sp. UBA641 (metagenomic species pangenome msp_1263c)
Subsystem of Gut microbiome atlas model msp_1263c, a genome-scale metabolic model of Prevotella sp. UBA641 (metagenomic species pangenome msp_1263c). It holds 4 reactions.
The model file names no subsystems; reactions are grouped by the subsystem or pathway that their identifiers have in BiGG, VMH, KEGG or MetaCyc, so a group may be only a fragment of its pathway.

1. rxn07849, EC 1.2.99.5
   H2O + Formylmethanofuran <-> Formate + Methanofuran  (cytosol)

2. ATP:D-fructose-6-phosphate 1-phosphotransferase (rxn00545), EC 2.7.1.11
   ATP + D-fructose-6-phosphate -> ADP + D-fructose-1,6-bisphosphate  (cytosol)

3. D-Fructose-1,6-bisphosphate 1-phosphohydrolase (rxn00549), EC 3.1.3.11
   H2O + D-fructose-1,6-bisphosphate -> Phosphate + H+ + D-fructose-6-phosphate  (cytosol)

4. D-Fructose-1,6-bisphosphate D-glyceraldehyde-3-phosphate-lyase (rxn00786), EC 4.1.2.13
   D-fructose-1,6-bisphosphate <-> Glycerone-phosphate + Glyceraldehyde3-phosphate  (cytosol)